# Cardiolipin Biosynthesis CL(a-13:0/i-14:0/i-24:0/i-13:0) (SMP0046211, PW047117)

Organism: Homo sapiens
Category: Disease

## Steps
1. NADH + Dihydroxyacetone phosphate + Hydrogen Ion => NAD + Glycerol 3-phosphate; catalyst: Glycerol-3-phosphate dehydrogenase [NAD(+)], cytoplasmic (GPD1)
2. Anteisotridecanoyl-CoA + Glycerol 3-phosphate => Coenzyme A + LPA(a-13:0/0:0); catalyst: Glycerol-3-phosphate acyltransferase 1, mitochondrial (GPAM)
3. LPA(a-13:0/0:0) + Isotetradecanoyl-CoA => Coenzyme A + PA(a-13:0/i-14:0); catalyst: 1-acyl-sn-glycerol-3-phosphate acyltransferase epsilon (AGPAT5)
4. Cytidine triphosphate + PA(a-13:0/i-14:0) => CDP-DG(a-13:0/i-14:0) + Pyrophosphate; catalyst: Phosphatidate cytidylyltransferase 2 (CDS2); EC 2.7.7.41
5. CDP-DG(a-13:0/i-14:0) + Glycerol 3-phosphate => Cytidine monophosphate + PGP(a-13:0/i-14:0); catalyst: CDP-diacylglycerol--glycerol-3-phosphate 3-phosphatidyltransferase, mitochondrial (PGS1); EC 2.7.8.5
6. Water + PGP(a-13:0/i-14:0) => PG(a-13:0/i-14:0) + Phosphate; catalyst: Phosphatidylglycerophosphatase and protein-tyrosine phosphatase 1 (PTPMT1)
7. PG(a-13:0/i-14:0) + CDP-DG(i-24:0/i-13:0) => Cytidine monophosphate + CL(a-13:0/i-14:0/i-24:0/i-13:0); catalyst: Cardiolipin synthase (CRLS1)

## Linked pathways
Glycolysis via Dihydroxyacetone phosphate

## Proteins
Phosphatidate cytidylyltransferase 2 (CDS2, O95674); Cardiolipin synthase (CRLS1, Q9UJA2); CDP-diacylglycerol--glycerol-3-phosphate 3-phosphatidyltransferase, mitochondrial (PGS1, Q32NB8); Glycerol-3-phosphate acyltransferase 1, mitochondrial (GPAM, Q9HCL2); Glycerol-3-phosphate dehydrogenase [NAD(+)], cytoplasmic (GPD1, P21695); Phosphatidylglycerophosphatase and protein-tyrosine phosphatase 1 (PTPMT1, Q8WUK0); 1-acyl-sn-glycerol-3-phosphate acyltransferase epsilon (AGPAT5, Q9NUQ2)

## Metabolites
Anteisotridecanoyl-CoA; CDP-DG(a-13:0/i-14:0); CDP-DG(i-24:0/i-13:0); CL(a-13:0/i-14:0/i-24:0/i-13:0); Coenzyme A; Cytidine monophosphate; Cytidine triphosphate; Dihydroxyacetone phosphate; Glycerol 3-phosphate; Hydrogen Ion; Isotetradecanoyl-CoA; LPA(a-13:0/0:0); NAD; NADH; PA(a-13:0/i-14:0); PG(a-13:0/i-14:0); PGP(a-13:0/i-14:0); Phosphate; Pyrophosphate; Water

## Description
Cardiolipin (CL) is an important component of the inner mitochondrial membrane where it constitutes about 20% of the total lipid composition. It is essential for the optimal function of numerous enzymes that are involved in mitochondrial energy metabolism. (Wikipedia) Cardiolipin biosynthesis occurs mainly in the mitochondria, but there also exists an alternative synthesis route for CDP-diacylglycerol that takes place in the endoplasmic reticulum. This second route may supplement this pathway. All membrane-localized enzymes are coloured dark green in the image. First, dihydroxyacetone phosphate (or glycerone phosphate) from glycolysis is used by the cytosolic enzyme glycerol-3-phosphate dehydrogenase [NAD(+)] to synthesize sn-glycerol 3-phosphate. Second, the mitochondrial outer membrane enzyme glycerol-3-phosphate acyltransferase esterifies an acyl-group to the sn-1 position of sn-glycerol 3-phosphate to form 1-acyl-sn-glycerol 3-phosphate (lysophosphatidic acid or LPA). Third, the enzyme 1-acyl-sn-glycerol-3-phosphate acyltransferase converts LPA into phosphatidic acid (PA or 1,2-diacyl-sn-glycerol 3-phosphate) by esterifying an acyl-group to the sn-2 position of the glycerol backbone. PA is then transferred to the inner mitochondrial membrane to continue cardiolipin synthesis. Fourth, magnesium-dependent phosphatidate cytidylyltransferase catalyzes the conversion of PA into CDP-diacylglycerol. Fifth, CDP-diacylglycerol--glycerol-3-phosphate 3-phosphatidyltransferase synthesizes phosphatidylglycerophosphate (PGP). Sixth, phosphatidylglycerophosphatase and protein-tyrosine phosphatase dephosphorylates PGP to form phosphatidylglycerol (PG). Last, cardiolipin synthase catalyzes the synthesis of cardiolipin by transferring a phosphatidyl group from a second CDP-diacylglycerol to PG. It requires a divalent metal cation cofactor. Newly synthesized cardiolipins undergo remodeling, a process carried out by the enzyme tafazzin. A mutated tafazzin gene disrupts this post-synthetic remodeling and causes Barth syndrome (BTHS), an X-linked human disease (PMID: 16973164). BTHS patients seem to lack acyl specificity and consequently, many potential cardiolipin species can exist (PMID: 16226238).

## References
PMID 16678169, PMID 21173190, PMID 22409430, PMID 18238778, PMID 16460752, PMID 24549054, PMID 7772607, PMID 14702039, PMID 17974005